Nostoc-punctiforme (paromita98/RECONSTRUCTION-OF-GENOME-SCALE-METABOLIC-MODEL): sorbitol biosynthesis II
Organism: Nostoc punctiforme
9 reactions and 3 genes.

1. D-Glucose:D-fructose oxidoreductase (rxn00633_c0), EC 1.1.99.28
   D-Glucose + D-Fructose => Gluconolactone + Sorbitol  (cytosol)
   Genes: NC_010628_1_4590597_4589614 or NC_010628_1_6231800_6232951

2. D-Glucono-1,5-lactone lactonohydrolase (rxn01107_c0), EC 3.1.1.17, 3.1.1.18
   H2O + Gluconolactone => H+ + GLCN  (cytosol)
   Genes: NC_010628_1_7490903_7490055

3. ATP:D-Gluconate 6-phosphotransferase (rxn01275_c0), EC 2.7.1.12
   ATP + GLCN => H+ + ADP + 6-Phospho-D-gluconate  (cytosol)

4. L-Arabinono-1,5-lactone lactonohydrolase (rxn01829_c0), EC 3.1.1.17, 3.1.1.18
   H2O + L-Arabinono-1,5-lactone => H+ + L-Arabinonate  (cytosol)
   Genes: NC_010628_1_7490903_7490055

5. L-Gulono-1,4-lactone lactonohydrolase (rxn02100_c0), EC 3.1.1.17, 3.1.1.18
   H2O + L-Gulonolactone <=> H+ + Gulonate  (cytosol)
   Genes: NC_010628_1_7490903_7490055

6. epsilon-Caprolactone lactonohydrolase (rxn02663_c0), EC 3.1.1.17, 3.1.1.18
   H2O + 2-Oxepanone => H+ + 6-Hydroxyhexanoate  (cytosol)
   Genes: NC_010628_1_7490903_7490055

7. L-Dehydroascorbate lactonohydrolase (rxn03275_c0), EC 3.1.1.17, 3.1.1.18
   H2O + Dehydroascorbate => 2,3-Dioxo-L-gulonate  (cytosol)
   Genes: NC_010628_1_7490903_7490055

8. D-Glucose:D-fructose oxidoreductase (rxn15082_c0), EC 1.1.99.28
   D-Fructose + beta-D-Glucose => Gluconolactone + Sorbitol  (cytosol)
   Genes: NC_010628_1_4590597_4589614 or NC_010628_1_6231800_6232951

9. D-Glucose:D-fructose oxidoreductase (rxn15083_c0), EC 1.1.99.28
   D-Fructose + ALPHA-D-GLUCOSE => Gluconolactone + Sorbitol  (cytosol)
   Genes: NC_010628_1_4590597_4589614 or NC_010628_1_6231800_6232951

Genes: NC_010628_1_4590597_4589614, NC_010628_1_6231800_6232951, NC_010628_1_7490903_7490055